# De Novo Triacylglycerol Biosynthesis TG(i-24:0/14:0/15:0) (SMP0104406, PW105446)

Organism: Mus musculus
Category: Metabolic
Propagated by homology from PW043445

## Reactions and transport
1. NADH + Dihydroxyacetone phosphate + Hydrogen Ion => NAD + Glycerol 3-phosphate; catalyst: Glycerol-3-phosphate dehydrogenase [NAD(+)], cytoplasmic (Gpd1)
2. Isotetracosanoyl-CoA + Glycerol 3-phosphate => Coenzyme A + LPA(i-24:0/0:0); catalyst: Glycerol-3-phosphate acyltransferase 1, mitochondrial (Gpam)
3. Transport: LPA(i-24:0/0:0) [Mitochondrial Outer Membrane] => LPA(i-24:0/0:0) [Endoplasmic Reticulum Membrane]
4. LPA(i-24:0/0:0) + Tetradecanoyl-CoA => Coenzyme A + PA(i-24:0/14:0); catalyst: 1-acyl-sn-glycerol-3-phosphate acyltransferase beta (Agpat2)
5. Water + PA(i-24:0/14:0) => Phosphate + DG(i-24:0/14:0/0:0); catalyst: Phosphatidate phosphatase LPIN1 (Lpin1)
6. Pentadecanoyl-CoA + DG(i-24:0/14:0/0:0) => Coenzyme A + TG(i-24:0/14:0/15:0); catalyst: Diacylglycerol O-acyltransferase 1 (Dgat1)

## Linked pathways
Glycolysis via Dihydroxyacetone phosphate

## Proteins
Diacylglycerol O-acyltransferase 1 (Dgat1, Q9Z2A7); Glycerol-3-phosphate acyltransferase 1, mitochondrial (Gpam, Q61586); Phosphatidate phosphatase LPIN1 (Lpin1, Q91ZP3); 1-acyl-sn-glycerol-3-phosphate acyltransferase beta (Agpat2, Q8K3K7); Glycerol-3-phosphate dehydrogenase [NAD(+)], cytoplasmic (Gpd1, P13707)

## Metabolites
Coenzyme A; DG(i-24:0/14:0/0:0); Dihydroxyacetone phosphate; Glycerol 3-phosphate; Hydrogen Ion; Isotetracosanoyl-CoA; LPA(i-24:0/0:0); NAD; NADH; PA(i-24:0/14:0); Pentadecanoyl-CoA; Phosphate; TG(i-24:0/14:0/15:0); Tetradecanoyl-CoA; Water

## Description
A triglyceride (TG, triacylglycerol, TAG, or triacylglyceride) is an ester derived from glycerol and three fatty acids. Triglycerides are the main constituents of body fat in humans and other animals, as well as vegetable fat. They are also present in the blood to enable the bidirectional transference of adipose fat and blood glucose from the liver, and are a major component of human skin oils (Wikipedia). De novo biosynthesis of triglycerides is also known as the phosphatidic acid pathway, and it is mainly associated with the liver and adipose tissue. All membrane-localized enzymes are coloured dark green in the image. First, dihydroxyacetone phosphate (or glycerone phosphate) from glycolysis is used by the cytosolic enzyme glycerol-3-phosphate dehydrogenase [NAD(+)] to synthesize sn-glycerol 3-phosphate. Second, the mitochondrial outer membrane enzyme glycerol-3-phosphate acyltransferase esterifies an acyl-group to the sn-1 position of sn-glycerol 3-phosphate to form 1-acyl-sn-glycerol 3-phosphate (lysophosphatidic acid or LPA). The next three steps are localized to the endoplasmic reticulum membrane. The enzyme 1-acyl-sn-glycerol-3-phosphate acyltransferase converts LPA into phosphatidic acid (1,2-diacyl-sn-glycerol 3-phosphate) by esterifying an acyl-group to the sn-2 position of the glycerol backbone. Next, magnesium-dependent phosphatidate phosphatase catalyzes the conversion of phosphatidic acid into diacylglycerol. Last, the enzyme diacylglycerol O-acyltransferase synthesizes triacylglycerol from diacylglycerol and a fatty acyl-CoA.

## References
PMID 8944226